Glyoxylate and dicarboxylate metabolism in an organism or community that the file does not name
Subsystem of SRR9221909.asm1 (Gibbons-Lab/2021_microbiome_course_data), a genome-scale metabolic model of an organism or community that the file does not name. It holds 5 reactions and 6 genes.
The model file names no subsystems; reactions are grouped by the subsystem or pathway that their identifiers have in BiGG, VMH, KEGG or MetaCyc, so a group may be only a fragment of its pathway.

1. 2-dehydro-3-deoxy-phosphogluconate aldolase, EC 4.1.3.16, 4.1.3.42
   4 Hydroxy 2 oxoglutarate <=> Glyoxylate + Pyruvate  (cytosol)
   Genes: k79_7_16
   Rhea 18169, 18170; KEGG R00470; MetaNetX MNXR97219

2. Glyoxylate oxidase
   Glyoxylate + H2O + Nicotinamide adenine dinucleotide => 2 H+ + Nicotinamide adenine dinucleotide - reduced + Oxalate  (cytosol)
   Genes: k79_45_33 or k79_69_56
   MetaNetX MNXR100304

3. Serine-glyoxilate aminotransferase, EC 2.6.1.45
   Glyoxylate + L-Serine <=> Glycine + Hydroxypyruvate  (cytosol)
   Genes: k79_101_2
   Rhea 19125, 19126; KEGG R00588; MetaNetX MNXR104361

4. Glycine oxidase, EC 1.4.3.19, 1.4.3.3
   Glycine + H2O + O2 => Glyoxylate + Hydrogen peroxide + Ammonium  (cytosol)
   Genes: k79_24_15
   Rhea 11532, 11533; KEGG R00366; MetaNetX MNXR100352

5. Tartronate semialdehyde reductase (NADP)
   2-Hydroxy-3-oxopropanoate + H+ + Nicotinamide adenine dinucleotide phosphate - reduced => (R)-Glycerate + Nicotinamide adenine dinucleotide phosphate  (cytosol)
   Genes: k79_114_69